KBase model GCF_000330885.1: Sulfur metabolism
Organism: Rhizobium tropici CIAT 899
4 reactions and 6 genes.
The model file names no subsystems; reactions are grouped by the subsystem or pathway that their identifiers have in BiGG, VMH, KEGG or MetaCyc, so a group may be only a fragment of its pathway.

reaction | equation | compartment | EC | gene rule | PMID
AMP,sulfite:thioredoxin-disulfide oxidoreductase(adenosine-5'-phosphosulfate-forming) | APS + trdrd → AMP + H+ + Sulfite + trdox | cytosol | 1.8.4.10 | RTCIAT899_RS04890 | -
hydrogen-sulfide:NADP+ oxidoreductase | 3 H2O + 3 NADP + H2S ⇌ 3 NADPH + 3 H+ + Sulfite | cytosol | 1.8.1.2, 1.8.2.2 | RTCIAT899_RS08635 | -
adenosine 3',5'-bisphosphate,sulfite:oxidized-thioredoxin oxidoreductase (3'-phosphoadenosine-5'-phosphosulfate -forming) | 3-phosphoadenylylsulfate + trdrd → Adenosine 3-5-bisphosphate + H+ + Sulfite + trdox | cytosol | 1.8.4.8 | RTCIAT899_RS04890 | -
FMNH2-dependent monooxygenase (methanesulfonate) | O2 + FMNH2 + methanesulfonate → H2O + FMN + Formaldehyde + H+ + Sulfite | cytosol | 1.14.14.34 | RTCIAT899_RS31340 and RTCIAT899_RS10215 and RTCIAT899_RS26575 and RTCIAT899_RS19895 | -